One subsystem of blankName (bsc-life/mteapy), a genome-scale metabolic model of Homo sapiens: 35 reactions and 63 genes.

reaction | equation | compartment | EC | gene rule | PMID
linoleate:oxygen 9-oxidoreductase | linoleate + O2 => 9(S)-HPODE | cytosol | - | - | -
MAR02438 | 9(S)-HPODE + H+ + NADPH <=> 9-hydroxyoctadecadienoate + H2O + NADP+ | cytosol | 1.14.99.1 | PTGS2 or PTGS1 | -
linoleate:oxygen 11S-oxidoreductase | linoleate + O2 => 11-HpODE | cytosol | 1.13.11.45 | - | 11686005
Linoleate:oxygen 13-oxidoreductase | linoleate + O2 => 13(S)-HPODE | cytosol | 1.13.11.12, 1.13.11.33 | ALOX15 or ALOX15B | -
MAR02441 | 13(S)-HPODE + H+ + NADPH => 13(S)-HODE + H2O + NADP+ | cytosol | 1.11.1.9 | GPX7 or PRDX6 or GPX8 or GPX4 or GPX2 or GPX6 or GPX3 or GPX5 or GPX1 | -
MAR02442 | 13(S)-HPODE + H2O <=> 4-hydroperoxy-2-nonenal + nonanoic acid | cytosol | - | - | 11408659, 11686005
MAR02453 | 4-hydroperoxy-2-nonenal <=> 4-oxo-2-nonenal + H2O | cytosol | - | - | 11408659, 11686005
MAR02451 | 1-hydroperoxy-8-carboxyoctyl-3,4-epoxynon-(2E)-enyl-ether <=> 4-oxo-2-nonenal + azelaic acid + 3 H+ | cytosol | - | - | 11686005, 11408659
MAR02452 | 1-hydroperoxy-8-carboxyoctyl-3,4-epoxynon-(2E)-enyl-ether <=> 3,4-epoxynonanal + azelaic acid + H+ | cytosol | - | - | 11686005, 11408659
MAR02454 | 3,4-epoxynonanal <=> 4-hydroxy-2-nonenal | cytosol | - | - | 11686005, 11408659
MAR02443 | 13(S)-HPODE + ferricytochrome C + H+ <=> 13-oxy-radical-octadecadienoate + ferrocytochrome C + H2O | cytosol | - | - | -
MAR02444 | 13-oxo-(9Z,11E)-tridecadienoate + pentyl radical <=> 13-oxy-radical-octadecadienoate | cytosol | - | - | 11742529
MAR02445 | 12,13-epoxylinoleic acid-radical <=> 13-oxy-radical-octadecadienoate | cytosol | - | - | 11742529
MAR02447 | 12,13-epoxy-9-alkoxy-(10E)-octadecenoate + ferricytochrome C + H2O <=> 12,13-epoxy-9-hydroperoxy-(10E)-octadecenoate + ferrocytochrome C + H+ | cytosol | - | - | -
MAR02446 | 12,13-epoxy-9-hydroperoxy-(10E)-octadecenoate + monodehydroascorbate <=> 12,13-epoxylinoleic acid-radical + ascorbate + O2 | cytosol | - | - | 11742529
MAR02455 | H+ + linoleate + NADPH + O2 => 9(10)-EpOME + H2O + NADP+ | cytosol | 1.14.14.1 | CYP3A43 or CYP2D6 or CYP3A5 or CYP2C18 or CYP2E1 or CYP2J2 or CYP19A1 or CYP1B1 or CYP2C9 or CYP2C8 or CYP1A1 or CYP1A2 or CYP4B1 or CYP2U1 or CYP3A4 or CYP3A7 or CYP2C19 or CYP2S1 or CYP4F11 or CYP4Z1 or CYP4F12 or CYP4X1 or CYP4F8 or CYP2B6 or CYP2F1 or CYP2A13 or CYP2A7 or CYP2A6 | -
9(10)-EpOME hydrolase | 9(10)-EpOME + H2O <=> 9,10-hydroxyoctadec-12(Z)-enoate | cytosol | 3.3.2.9, 3.3.2.10 | EPHX2 or EPHX1 | 10933884
MAR02461 | 9,10-hydroxyoctadec-12(Z)-enoate + UDP-glucuronate <=> 9-hydroxy-10-O-D-glucuronoside-(12Z)-octadecenoate + H+ + UDP | cytosol | 2.4.1.17 | UGT2B10 or UGT2A3 or UGT2B28 or UGT3A1 or UGT2B4 or UGT1A6 or UGT3A2 or UGT2B7 or UGT2A1 or UGT2B15 or UGT2B17 or UGT2B11 or UGT1A5 or UGT1A9 or UGT1A1 or UGT1A8 or UGT1A10 or UGT1A3 or UGT1A7 or UGT1A4 | 10933884
MAR02463 | 10-hydroxy-octadec-(12Z)-enoate-9-beta-D-glucuronide + H+ + UDP <=> 9,10-hydroxyoctadec-12(Z)-enoate + UDP-glucuronate | cytosol | 2.4.1.17 | UGT2B10 or UGT2A3 or UGT2B28 or UGT3A1 or UGT2B4 or UGT1A6 or UGT3A2 or UGT2B7 or UGT2A1 or UGT2B15 or UGT2B17 or UGT2B11 or UGT1A5 or UGT1A9 or UGT1A1 or UGT1A8 or UGT1A10 or UGT1A3 or UGT1A7 or UGT1A4 | 10933884
MAR02467 | 12,13-hydroxyoctadec-9(z)-enoate + UDP-glucuronate <=> 12-hydroxy-13-O-D-glucuronoside-octadec-(9Z)-enoate + H+ + UDP | cytosol | 2.4.1.17 | UGT2B10 or UGT2A3 or UGT2B28 or UGT3A1 or UGT2B4 or UGT1A6 or UGT3A2 or UGT2B7 or UGT2A1 or UGT2B15 or UGT2B17 or UGT2B11 or UGT1A5 or UGT1A9 or UGT1A1 or UGT1A8 or UGT1A10 or UGT1A3 or UGT1A7 or UGT1A4 | 10933884
MAR02469 | 12,13-hydroxyoctadec-9(z)-enoate + UDP-glucuronate <=> 12-O-D-glucuronoside-13-hydroxyoctadec-(9Z)-enoate + H+ + UDP | cytosol | 2.4.1.17 | UGT2B10 or UGT2A3 or UGT2B28 or UGT3A1 or UGT2B4 or UGT1A6 or UGT3A2 or UGT2B7 or UGT2A1 or UGT2B15 or UGT2B17 or UGT2B11 or UGT1A5 or UGT1A9 or UGT1A1 or UGT1A8 or UGT1A10 or UGT1A3 or UGT1A7 or UGT1A4 | 10933884
MAR02456 | H+ + linoleate + NADPH + O2 => 9(10)-EpOME + H2O + NADP+ | endoplasmic reticulum | 1.14.14.1 | CYP3A43 or CYP2D6 or CYP3A5 or CYP2C18 or CYP2E1 or CYP2J2 or CYP19A1 or CYP1B1 or CYP2C9 or CYP2C8 or CYP1A1 or CYP1A2 or CYP4B1 or CYP2U1 or CYP3A4 or CYP3A7 or CYP2C19 or CYP2S1 or CYP4F11 or CYP4Z1 or CYP4F12 or CYP4X1 or CYP4F8 or CYP2B6 or CYP2F1 or CYP2A13 or CYP2A7 or CYP2A6 | -
9(10)-EpOME hydrolase | 9(10)-EpOME + H2O <=> 9,10-hydroxyoctadec-12(Z)-enoate | endoplasmic reticulum | 3.3.2.9, 3.3.2.10 | EPHX2 or EPHX1 | 10933884
MAR02462 | 9,10-hydroxyoctadec-12(Z)-enoate + UDP-glucuronate => 9-hydroxy-10-O-D-glucuronoside-(12Z)-octadecenoate + H+ + UDP | endoplasmic reticulum | 2.4.1.17 | UGT2B10 or UGT2A3 or UGT2B28 or UGT3A1 or UGT2B4 or UGT1A6 or UGT3A2 or UGT2B7 or UGT2A1 or UGT2B15 or UGT2B17 or UGT2B11 or UGT1A5 or UGT1A9 or UGT1A1 or UGT1A8 or UGT1A10 or UGT1A3 or UGT1A7 or UGT1A4 | 10933884
MAR02464 | 9,10-hydroxyoctadec-12(Z)-enoate + UDP-glucuronate => 10-hydroxy-octadec-(12Z)-enoate-9-beta-D-glucuronide + H+ + UDP | endoplasmic reticulum | 2.4.1.17 | UGT2B10 or UGT2A3 or UGT2B28 or UGT3A1 or UGT2B4 or UGT1A6 or UGT3A2 or UGT2B7 or UGT2A1 or UGT2B15 or UGT2B17 or UGT2B11 or UGT1A5 or UGT1A9 or UGT1A1 or UGT1A8 or UGT1A10 or UGT1A3 or UGT1A7 or UGT1A4 | 10933884
MAR02457 | H+ + linoleate + NADPH + O2 => 12(13)-EpOME + H2O + NADP+ | cytosol | 1.14.14.1 | CYP3A43 or CYP2D6 or CYP3A5 or CYP2C18 or CYP2E1 or CYP2J2 or CYP19A1 or CYP1B1 or CYP2C9 or CYP2C8 or CYP1A1 or CYP1A2 or CYP4B1 or CYP2U1 or CYP3A4 or CYP3A7 or CYP2C19 or CYP2S1 or CYP4F11 or CYP4Z1 or CYP4F12 or CYP4X1 or CYP4F8 or CYP2B6 or CYP2F1 or CYP2A13 or CYP2A7 or CYP2A6 | -
MAR02465 | 12(13)-EpOME + H2O <=> 12,13-hydroxyoctadec-9(z)-enoate | cytosol | 3.3.2.9, 3.3.2.10 | EPHX2 or EPHX1 | 10933884
MAR02458 | H+ + linoleate + NADPH + O2 => 12(13)-EpOME + H2O + NADP+ | endoplasmic reticulum | 1.14.14.1 | CYP3A43 or CYP2D6 or CYP3A5 or CYP2C18 or CYP2E1 or CYP2J2 or CYP19A1 or CYP1B1 or CYP2C9 or CYP2C8 or CYP1A1 or CYP1A2 or CYP4B1 or CYP2U1 or CYP3A4 or CYP3A7 or CYP2C19 or CYP2S1 or CYP4F11 or CYP4Z1 or CYP4F12 or CYP4X1 or CYP4F8 or CYP2B6 or CYP2F1 or CYP2A13 or CYP2A7 or CYP2A6 | -
MAR02466 | 12(13)-EpOME + H2O <=> 12,13-hydroxyoctadec-9(z)-enoate | endoplasmic reticulum | 3.3.2.9, 3.3.2.10 | EPHX2 or EPHX1 | 10933884
MAR02468 | 12,13-hydroxyoctadec-9(z)-enoate + UDP-glucuronate => 12-hydroxy-13-O-D-glucuronoside-octadec-(9Z)-enoate + H+ + UDP | endoplasmic reticulum | 2.4.1.17 | UGT2B10 or UGT2A3 or UGT2B28 or UGT3A1 or UGT2B4 or UGT1A6 or UGT3A2 or UGT2B7 or UGT2A1 or UGT2B15 or UGT2B17 or UGT2B11 or UGT1A5 or UGT1A9 or UGT1A1 or UGT1A8 or UGT1A10 or UGT1A3 or UGT1A7 or UGT1A4 | 10933884
MAR02470 | 12,13-hydroxyoctadec-9(z)-enoate + UDP-glucuronate => 12-O-D-glucuronoside-13-hydroxyoctadec-(9Z)-enoate + H+ + UDP | endoplasmic reticulum | 2.4.1.17 | UGT2B10 or UGT2A3 or UGT2B28 or UGT3A1 or UGT2B4 or UGT1A6 or UGT3A2 or UGT2B7 or UGT2A1 or UGT2B15 or UGT2B17 or UGT2B11 or UGT1A5 or UGT1A9 or UGT1A1 or UGT1A8 or UGT1A10 or UGT1A3 or UGT1A7 or UGT1A4 | 10933884
MAR02448 | 12,13-epoxy-9-alkoxy-(10E)-octadecenoate + H+ <=> octanoate radical + trans-4,5-epoxy-(2E)-decenal | cytosol | - | - | 11742529
MAR02449 | 12,13-epoxy-9-alkoxy-(10E)-octadecenoate + H2O => 9,10-12,13-diepoxy-octadecanoate + hydroxide | cytosol | - | - | 11686005, 11408659
MAR02450 | 9,10-12,13-diepoxy-octadecanoate + O2 => 1-hydroperoxy-8-carboxyoctyl-3,4-epoxynon-(2E)-enyl-ether | cytosol | - | - | 11686005, 11408659
MAR03830 | 9,10-12,13-diepoxy-octadecanoate => 12,13-epoxy-9-alkoxy-(10E)-octadecenoate + H+ | cytosol | 4.2.1.17 | - | 11408659, 11686005

Genes: PTGS2, PTGS1, ALOX15, ALOX15B, GPX7, PRDX6, GPX8, GPX4, GPX2, GPX6, GPX3, GPX5, GPX1, CYP3A43, CYP2D6, CYP3A5, CYP2C18, CYP2E1, CYP2J2, CYP19A1, CYP1B1, CYP2C9, CYP2C8, CYP1A1, CYP1A2, CYP4B1, CYP2U1, CYP3A4, CYP3A7, CYP2C19, CYP2S1, CYP4F11, CYP4Z1, CYP4F12, CYP4X1, CYP4F8, CYP2B6, CYP2F1, CYP2A13, CYP2A7, CYP2A6, EPHX2, EPHX1, UGT2B10, UGT2A3, UGT2B28, UGT3A1, UGT2B4, UGT1A6, UGT3A2, UGT2B7, UGT2A1, UGT2B15, UGT2B17, UGT2B11, UGT1A5, UGT1A9, UGT1A1, UGT1A8, UGT1A10, UGT1A3, UGT1A7, UGT1A4

Subsystem: Linoleate metabolism